EMBL GEMs Prevotella oulorum JCM 14966: Nucleotide Salvage Pathway
Organism: Prevotella oulorum JCM 14966
86 reactions and 23 genes.
The model file names no subsystems; reactions are grouped by the subsystem or pathway that their identifiers have in BiGG, VMH, KEGG or MetaCyc, so a group may be only a fragment of its pathway.

1. 2',3'-cyclic-nucleotide phosphodiesterase (UMP) (periplasm) (23PDE2pp), EC 3.1.4.16
   2',3'-Cyclic UMP + H2O => 3'-UMP + H+  (periplasm)
   Genes: WP_025070507.1 or WP_025071285.1

2. 2',3'-cyclic-nucleotide phosphodiesterase (CMP) (periplasm) (23PDE4pp), EC 3.1.4.16
   2',3'-Cyclic CMP + H2O => 3'-cmp + H+  (periplasm)
   Genes: WP_025070507.1 or WP_025071285.1

3. 3'-nucleotidase (CMP) (periplasm) (3NTD4pp), EC 3.1.3.6
   3'-cmp + H2O => Cytidine + Phosphate  (periplasm)
   Genes: WP_025070507.1 or WP_025071285.1

4. 2',3'-cyclic-nucleotide phosphodiesterase (AMP) (periplasm) (23PDE7pp), EC 3.1.4.16
   2',3'-Cyclic AMP + H2O => 3'-AMP + H+  (periplasm)
   Genes: WP_025070507.1 or WP_025071285.1

5. 3'-nucleotidase (AMP) (periplasm) (3NTD7pp), EC 3.1.3.6
   3'-AMP + H2O => Adenosine + Phosphate  (periplasm)
   Genes: WP_025070507.1 or WP_025071285.1

6. 2',3'-cyclic-nucleotide phosphodiesterase (GMP) (periplasm) (23PDE9pp), EC 3.1.4.16
   2',3'-Cyclic GMP + H2O => 3'-GMP + H+  (periplasm)
   Genes: WP_025070507.1 or WP_025071285.1

7. 3'-nucleotidase (GMP) (periplasm) (3NTD9pp), EC 3.1.3.6
   3'-GMP + H2O => Guanosine + Phosphate  (periplasm)
   Genes: WP_025070507.1 or WP_025071285.1

8. Adenylate kinase (ADK1), EC 2.7.4.3
   AMP + ATP <=> 2 ADP  (cytosol)
   Genes: WP_025070625.1

9. Adentylate kinase (GTP) (ADK3), EC 2.7.4.4
   AMP + GTP <=> ADP + GDP  (cytosol)
   Genes: WP_025070625.1 or WP_025071199.1

10. ATP amine hydrolysis (spontaneous) (ATPHs), EC 3.5.4.18
   ATP + H+ + H2O => ITP + Ammonium  (cytosol)
   Genes: none (spontaneous)

11. Adentylate kinase (ITP) (ADK4)
   AMP + ITP <=> ADP + IDP  (cytosol)
   Genes: WP_025070625.1

12. Nucleoside-triphosphatase (ITP) (NTP10), EC 3.6.1.5
   H2O + ITP => H+ + IDP + Phosphate  (cytosol)
   Genes: WP_025070962.1

13. Nucleoside triphosphate pyrophosphorylase (itp) (NTPP9), EC 3.6.1.8
   H2O + ITP => H+ + IMP + Diphosphate  (cytosol)
   Genes: WP_025070331.1 or WP_025071079.1

14. 5'-nucleotidase (IMP) (NTD11), EC 3.1.3.5
   H2O + IMP => Inosine + Phosphate  (cytosol)
   Genes: WP_025070313.1

15. Purine-nucleoside phosphorylase (Inosine) (PUNP5), EC 2.4.2.15
   Inosine + Phosphate <=> Hypoxanthine + Alpha-D-Ribose 1-phosphate  (cytosol)
   Genes: WP_078805750.1

16. Hypoxanthine dehydrogenase (HXAND), EC 1.17.1.4
   H2O + Hypoxanthine + Nicotinamide adenine dinucleotide => H+ + Nicotinamide adenine dinucleotide - reduced + Xanthine  (cytosol)

17. Purine-nucleoside phosphorylase (Xanthosine) (PUNP7), EC 2.4.2.1
   Phosphate + Xanthosine <=> Alpha-D-Ribose 1-phosphate + Xanthine  (cytosol)
   Genes: WP_078805750.1

18. Purine-nucleoside phosphorylase (Adenosine) (PUNP1), EC 2.4.2.1
   Adenosine + Phosphate <=> Adenine + Alpha-D-Ribose 1-phosphate  (cytosol)
   Genes: WP_078805750.1

19. Adenine phosphoribosyltransferase (ADPT), EC 2.4.2.8
   Adenine + 5-Phospho-alpha-D-ribose 1-diphosphate => AMP + Diphosphate  (cytosol)
   Genes: WP_004380522.1

20. Purine-nucleoside phosphorylase (Deoxyadenosine) (PUNP2), EC 2.4.2.1
   Deoxyadenosine + Phosphate <=> 2-Deoxy-D-ribose 1-phosphate + Adenine  (cytosol)
   Genes: WP_078805750.1

21. Deoxyuridine phosphorylase (DURIPP), EC 2.4.2.4
   Deoxyuridine + Phosphate <=> 2-Deoxy-D-ribose 1-phosphate + Uracil  (cytosol)
   Genes: WP_078805750.1

22. Purine-nucleoside phosphorylase (Deoxyguanosine) (PUNP4), EC 2.4.2.4
   Deoxyguanosine + Phosphate <=> 2-Deoxy-D-ribose 1-phosphate + Guanine  (cytosol)
   Genes: WP_078805750.1

23. Purine-nucleoside phosphorylase (Deoxyinosine) (PUNP6), EC 2.4.2.4
   Deoxyinosine + Phosphate <=> 2-Deoxy-D-ribose 1-phosphate + Hypoxanthine  (cytosol)
   Genes: WP_078805750.1

24. Thymidine phosphorylase (TMDPP), EC 2.4.2.4
   Phosphate + Thymidine <=> 2-Deoxy-D-ribose 1-phosphate + Thymine  (cytosol)

25. Guanine phosphoribosyltransferase (GUAPRT), EC 2.4.2.8
   Guanine + 5-Phospho-alpha-D-ribose 1-diphosphate => GMP + Diphosphate  (cytosol)
   Genes: WP_004380522.1

26. Guanylate kinase (GMP:ATP) (GK1), EC 2.7.4.8
   ATP + GMP <=> ADP + GDP  (cytosol)
   Genes: WP_025071199.1

27. 5'-nucleotidase (GMP) (NTD9), EC 3.1.3.5
   GMP + H2O => Guanosine + Phosphate  (cytosol)
   Genes: WP_025070313.1 or WP_025071285.1

28. Purine-nucleoside phosphorylase (Guanosine) (PUNP3), EC 2.4.2.15
   Guanosine + Phosphate <=> Guanine + Alpha-D-Ribose 1-phosphate  (cytosol)
   Genes: WP_078805750.1

29. Uracil phosphoribosyltransferase (UPPRT), EC 2.4.2.9
   5-Phospho-alpha-D-ribose 1-diphosphate + Uracil => Diphosphate + UMP  (cytosol)
   Genes: WP_004381234.1

30. 5'-nucleotidase (UMP) (NTD2), EC 3.1.3.5
   H2O + UMP => Phosphate + Uridine  (cytosol)
   Genes: WP_025070313.1 or WP_025071285.1

31. Uridine kinase  ATPUridine (URIK1), EC 2.7.1.48
   ATP + Uridine => ADP + H+ + UMP  (cytosol)
   Genes: WP_025070848.1 or WP_025070968.1

32. UMP kinase (UMPK), EC 2.7.4.4
   ATP + UMP <=> ADP + UDP  (cytosol)

33. Uridine kinase (GTP:Uridine) (URIK2), EC 2.7.1.48
   GTP + Uridine => GDP + H+ + UMP  (cytosol)
   Genes: WP_025070848.1 or WP_025070968.1

34. CMP nucleosidase (CMPN), EC 3.2.2.10
   CMP + H2O => Cytosine + Alpha-D-Ribose 5-phosphate  (cytosol)

35. Cytosine deaminase (CSND), EC 3.5.4.1
   Cytosine + H+ + H2O => Ammonium + Uracil  (cytosol)
   Genes: WP_036901474.1

36. Diguanylate cyclase (DGUNC)
   2 GTP => 2 Diphosphate + Cyclic diguanosine monophosphate  (cytosol)
   Genes: WP_004379364.1 or WP_025070051.1

37. GTP amine hydrolysis (spontaneous) (GTPHs)
   GTP + H+ + H2O => Ammonium + XTP  (cytosol)
   Genes: none (spontaneous)

38. Nucleoside triphosphate pyrophosphorylase (xtp) (NTPP11), EC 3.6.1.66
   H2O + XTP => H+ + Diphosphate + Xanthosine 5'-phosphate  (cytosol)
   Genes: WP_025071079.1

39. 5'-nucleotidase (XMP) (NTD10), EC 3.1.3.5
   H2O + Xanthosine 5'-phosphate => Phosphate + Xanthosine  (cytosol)
   Genes: WP_025070313.1 or WP_025071285.1

40. Linear diguanylate phosphodiesterase (LDGUNPD)
   H2O + 5-Phosphoguanylyl(3->5)guanosine => 2 GMP + H+  (cytosol)

41. Nicotinate-nucleotide adenylyltransferase (NNATr), EC 2.7.7.18
   ATP + H+ + Nicotinate D-ribonucleotide <=> Deamino-NAD+ + Diphosphate  (cytosol)

42. 5'-nucleotidase (CMP) (NTD4), EC 3.1.3.91
   CMP + H2O => Cytidine + Phosphate  (cytosol)
   Genes: WP_025070313.1 or WP_025071285.1

43. Cytidine deaminase (CYTD), EC 3.5.4.5
   Cytidine + H+ + H2O => Ammonium + Uridine  (cytosol)
   Genes: WP_004381430.1

44. ATP:cytidine 5'-phosphotransferase (CYTDK1), EC 2.7.1.48
   ATP + Cytidine => ADP + CMP + H+  (cytosol)
   Genes: WP_025070968.1

45. Cytidine kinase (GTP) (CYTDK2), EC 2.7.1.48
   Cytidine + GTP => CMP + GDP + H+  (cytosol)
   Genes: WP_025070848.1 or WP_025070968.1

46. 5'-nucleotidase (AMP) (NTD7), EC 3.1.3.5
   AMP + H2O => Adenosine + Phosphate  (cytosol)
   Genes: WP_025070313.1 or WP_025071285.1

47. Adenosine kinase (ADNK1), EC 2.7.1.74
   Adenosine + ATP => ADP + AMP + H+  (cytosol)
   Genes: WP_004381518.1 or WP_025070625.1

48. Nucleoside-triphosphatase (GTP) (NTP3), EC 3.6.5.6
   GTP + H2O => GDP + H+ + Phosphate  (cytosol)
   Genes: WP_025070962.1

49. Nucleoside triphosphate pyrophosphorylase (gtp) (NTPP2), EC 3.6.1.8
   GTP + H2O => GMP + H+ + Diphosphate  (cytosol)
   Genes: WP_025070331.1

50. Nucleoside triphosphate pyrophosphorylase (atp) (NTPP6), EC 3.6.1.8
   ATP + H2O => AMP + H+ + Diphosphate  (cytosol)
   Genes: WP_025070331.1

51. Nucleoside triphosphate pyrophosphorylase (utp) (NTPP8), EC 3.6.1.8
   H2O + UTP => H+ + Diphosphate + UMP  (cytosol)
   Genes: WP_025070331.1

52. Ribonucleoside-diphosphate reductase (ADP) (RNDR1), EC 1.17.4.1
   ADP + Reduced thioredoxin => DADP + H2O + Oxidized thioredoxin  (cytosol)
   Genes: WP_025070172.1

53. Deoxyadenylate kinase (DADK), EC 2.7.4.3
   ATP + DAMP <=> ADP + DADP  (cytosol)
   Genes: WP_025070615.1 or WP_025070625.1

54. Ribonucleoside-diphosphate reductase (GDP) (RNDR2), EC 1.17.4.1
   GDP + Reduced thioredoxin => DGDP + H2O + Oxidized thioredoxin  (cytosol)
   Genes: WP_025070172.1

55. Deoxyguanylate kinase (dGMP:ATP) (DGK1), EC 2.7.4.8
   ATP + DGMP <=> ADP + DGDP  (cytosol)
   Genes: WP_025071199.1

56. Nucleoside-diphosphate kinase (ATP:dGDP) (NDPK5), EC 2.7.4.6
   ATP + DGDP <=> ADP + DGTP  (cytosol)

57. Nucleoside triphosphate pyrophosphorylase (dgtp) (NTPP1), EC 3.6.1.19
   DGTP + H2O => DGMP + H+ + Diphosphate  (cytosol)
   Genes: WP_025070331.1

58. 5'-nucleotidase (dGMP) (NTD8), EC 3.1.3.89
   DGMP + H2O => Deoxyguanosine + Phosphate  (cytosol)
   Genes: WP_025071285.1

59. Ribonucleoside-diphosphate reductase (UDP) (RNDR4), EC 1.17.4.1
   Reduced thioredoxin + UDP => DUDP + H2O + Oxidized thioredoxin  (cytosol)
   Genes: WP_025070172.1

60. Nucleoside-diphosphate kinase (ATP:dUDP) (NDPK6), EC 2.7.4.6
   ATP + DUDP <=> ADP + DUTP  (cytosol)

61. DUTP diphosphatase (DUTPDP), EC 3.6.1.23
   DUTP + H2O => DUMP + H+ + Diphosphate  (cytosol)
   Genes: WP_025069767.1

62. 5'-nucleotidase (dUMP) (NTD1), EC 3.1.3.89
   DUMP + H2O => Deoxyuridine + Phosphate  (cytosol)
   Genes: WP_025071285.1

63. Deoxyuridine kinase (ATP:Deoxyuridine) (DURIK1), EC 2.7.1.21
   ATP + Deoxyuridine => ADP + DUMP + H+  (cytosol)
   Genes: WP_025071157.1

64. Thymidylate synthase (TMDS), EC 2.1.1.45
   DUMP + 5,10-Methylenetetrahydrofolate => 7,8-Dihydrofolate + DTMP  (cytosol)

65. DTMP kinase (DTMPK), EC 2.7.4.9
   ATP + DTMP <=> ADP + DTDP  (cytosol)

66. Nucleoside-diphosphate kinase (ATP:dTDP) (NDPK4), EC 2.7.4.6
   ATP + DTDP <=> ADP + DTTP  (cytosol)

67. Nucleoside triphosphate pyrophosphorylase (dttp) (NTPP7), EC 3.6.1.19
   DTTP + H2O => DTMP + H+ + Diphosphate  (cytosol)
   Genes: WP_025070331.1

68. 5'-nucleotidase (dTMP) (NTD5), EC 3.1.3.89
   DTMP + H2O => Phosphate + Thymidine  (cytosol)
   Genes: WP_025071285.1

69. Thymidine kinase (ATP:thymidine) (TMDK1), EC 2.7.1.21
   ATP + Thymidine => ADP + DTMP + H+  (cytosol)
   Genes: WP_025071157.1

70. Ribonucleoside triphosphate reductase  ATP (RNTR1), EC 1.17.4.2
   ATP + Reduced thioredoxin => DATP + H2O + Oxidized thioredoxin  (cytosol)
   Genes: WP_004379196.1

71. DATP amine hydrolysis (spontaneous) (DATPHs)
   DATP + H+ + H2O => DITP + Ammonium  (cytosol)
   Genes: none (spontaneous)

72. Nucleoside triphosphate pyrophosphorylase (ditp) (NTPP10), EC 3.6.1.66
   DITP + H2O => DIMP + H+ + Diphosphate  (cytosol)
   Genes: WP_025070331.1 or WP_025071079.1

73. 5'-nucleotidase (dIMP) (NTD12)
   DIMP + H2O => Deoxyinosine + Phosphate  (cytosol)

74. Nucleoside triphosphate pyrophosphorylase (datp) (NTPP5), EC 3.6.1.19
   DATP + H2O => DAMP + H+ + Diphosphate  (cytosol)
   Genes: WP_025070331.1

75. 5'-nucleotidase (dAMP) (NTD6), EC 3.1.3.89
   DAMP + H2O => Deoxyadenosine + Phosphate  (cytosol)
   Genes: WP_025071285.1

76. Ribonucleoside triphosphate reductase  GTP (RNTR2), EC 1.17.4.2
   GTP + Reduced thioredoxin => DGTP + H2O + Oxidized thioredoxin  (cytosol)
   Genes: WP_004379196.1

77. Ribonucleoside triphosphate reductase  UTP (RNTR4), EC 1.17.4.2
   Reduced thioredoxin + UTP => DUTP + H2O + Oxidized thioredoxin  (cytosol)
   Genes: WP_004379196.1

78. Deoxycytidine deaminase (DCYTD), EC 3.5.4.5
   Deoxycytidine + H+ + H2O => Deoxyuridine + Ammonium  (cytosol)
   Genes: WP_004381430.1

79. Nucleoside-diphosphate kinase (ATP:dCDP) (NDPK7), EC 2.7.4.6
   ATP + DCDP <=> ADP + DCTP  (cytosol)

80. Nucleoside triphosphate pyrophosphorylase (dctp) (NTPP3), EC 3.6.1.65
   DCTP + H2O => DCMP + H+ + Diphosphate  (cytosol)
   Genes: WP_025070331.1

81. 5'-nucleotidase (dCMP) (NTD3), EC 3.1.3.89
   DCMP + H2O => Deoxycytidine + Phosphate  (cytosol)
   Genes: WP_025071285.1

82. Nucleoside-triphosphatase (CTP) (NTP5), EC 3.6.1.5
   CTP + H2O => CDP + H+ + Phosphate  (cytosol)
   Genes: WP_025070962.1

83. Pyruvate kinase(4) (PYK4), EC 2.7.1.40
   CDP + H+ + Phosphoenolpyruvate => CTP + Pyruvate  (cytosol)

84. Nucleoside triphosphate pyrophosphorylase (ctp) (NTPP4), EC 3.6.1.8
   CTP + H2O => CMP + H+ + Diphosphate  (cytosol)
   Genes: WP_025070331.1

85. Ribonucleoside triphosphate reductase  CTP (RNTR3), EC 1.17.4.2
   CTP + Reduced thioredoxin => DCTP + H2O + Oxidized thioredoxin  (cytosol)
   Genes: WP_004379196.1

86. Ribonucleoside-diphosphate reductase (CDP) (RNDR3), EC 1.17.4.1
   CDP + Reduced thioredoxin => DCDP + H2O + Oxidized thioredoxin  (cytosol)
   Genes: WP_025070172.1